The Consensus Genome-Scale Metabolic Model of Yeast (hongzhonglu/digital_cell_course): Transport [p, m]
Organism: Saccharomyces cerevisiae S288C
5 reactions.

reaction | equation | compartment | EC | gene rule | PMID
r_4681: propionyl-CoA transport, mitochondrial | propionyl-CoA [peroxisome] ⇌ propionyl-CoA [mitochondrion] | several | - | - | -
r_4682: butyryl-CoA transport, mitochondrial | butanoyl-CoA [peroxisome] ⇌ butanoyl-CoA [mitochondrion] | several | - | - | -
r_4683: hexanoyl-CoA transport, mitochondrial | hexanoyl-CoA [peroxisome] ⇌ hexanoyl-CoA [mitochondrion] | several | - | - | -
r_4684: octanoyl-CoA transport, mitochondrial | octanoyl-CoA [peroxisome] ⇌ octanoyl-CoA [mitochondrion] | several | - | - | -
r_4685: decanoyl-CoA transport, mitochondrial | decanoyl-CoA [peroxisome] ⇌ decanoyl-CoA [mitochondrion] | several | - | - | -